Transport in an organism or community that the file does not name
Subsystem of SRR9274978.asm1 (Gibbons-Lab/2021_microbiome_course_data), a genome-scale metabolic model of an organism or community that the file does not name. It holds 156 reactions and 110 genes.
The model file names no subsystems; reactions are grouped by the subsystem or pathway that their identifiers have in BiGG, VMH, KEGG or MetaCyc, so a group may be only a fragment of its pathway.

1. 2  hydroxymethyl phenol transport inout via proton symport (2HXMPt6)
   2 Hydroxymethyl phenol [extracellular space] + H+ [extracellular space] ⇌ 2 Hydroxymethyl phenol [cytosol] + H+ [cytosol]

2. 3 methylbutanoic acid transport H symport (3MBAt6)
   3 methylbutanoic acid [cytosol] + H+ [cytosol] ⇌ 3 methylbutanoic acid [extracellular space] + H+ [extracellular space]

3. Trans-4-Hydroxy-L-proline transport (transport mechanism unknown - evidence from biolog data) (4HPRO_LT_Et)
   Trans 4 Hydroxy L proline [extracellular space] ⇌ Trans 4 Hydroxy L proline [cytosol]

4. L arabinitol transport via passive diffusion (ABTt_1)
   L Arabinitol [extracellular space] ⇌ L Arabinitol [cytosol]

5. Acetoacetate transport (transport mechanism unknown - evidence from biolog data) (ACAC_Et)
   Acetoacetate [extracellular space] ⇌ Acetoacetate [cytosol]

6. N-Acetyl-D-glucosamine transport via PEP:Pyr PTS (ACGApts)
   N-Acetyl-D-glucosamine [extracellular space] + Phosphoenolpyruvate [cytosol] → N-Acetyl-D-glucosamine 6-phosphate [cytosol] + Pyruvate [cytosol]
   Genes: k141_104_183 or k141_108_13 or (k141_104_183 and k141_108_13)

7. Galactose transport via PTS (GALpts)
   D-Galactose [extracellular space] + Phosphoenolpyruvate [cytosol] ⇌ D-Galactose 6-phosphate [cytosol] + Pyruvate [cytosol]
   Genes: k141_104_183

8. L-alanine transport via ABC system (ALAabc)
   L-Alanine [extracellular space] + ATP [cytosol] + H2O [cytosol] → ADP [cytosol] + L-Alanine [cytosol] + H+ [cytosol] + Phosphate [cytosol]
   Genes: k141_108_124 or k141_108_228 or k141_108_229 or k141_108_445 or (k141_108_93 and k141_108_94 and k141_108_95 and k141_108_96 and k141_108_97)

9. Arbutin transport via PEPPyr PTS (ARBTpts)
   Arbutin [extracellular space] + Phosphoenolpyruvate [cytosol] → Arbutin 6-phosphate [cytosol] + Pyruvate [cytosol]
   Genes: k141_104_183 or (k141_104_183 and k141_108_13)

10. L-arabinose transport via ABC system (ARBabc), EC 3.6.3.17
   L-Arabinose [extracellular space] + ATP [cytosol] + H2O [cytosol] → ADP [cytosol] + L-Arabinose [cytosol] + H+ [cytosol] + Phosphate [cytosol]
   Genes: k141_110_5 and k141_110_50

11. L-arabinose transport via proton symport (ARBt2r)
   L-Arabinose [extracellular space] + H+ [extracellular space] → L-Arabinose [cytosol] + H+ [cytosol]
   Genes: k141_107_16 or k141_110_41 or k141_110_51

12. L-aspartate transport via ABC system (ASPabc), EC 3.6.3.21
   L-Aspartate [extracellular space] + ATP [cytosol] + H2O [cytosol] → ADP [cytosol] + L-Aspartate [cytosol] + H+ [cytosol] + Phosphate [cytosol]
   Genes: k141_108_124 or k141_108_228 or k141_108_229 or k141_108_230 or k141_108_445 or (k141_108_228 and k141_108_229)

13. Beta Alanine transport in via proton symport (BALAt2r)
   Beta-Alanine [extracellular space] + H+ [extracellular space] → Beta-Alanine [cytosol] + H+ [cytosol]
   Genes: k141_105_79

14. Biotin ABC transporter (BTNt)
   ATP [cytosol] + Biotin [extracellular space] + H2O [cytosol] → ADP [cytosol] + Biotin [cytosol] + H+ [cytosol] + Phosphate [cytosol]
   Genes: k141_100_74 and k141_108_258

15. Benzaldehyde transport (BZALt)
   Benzaldehyde [cytosol] ⇌ Benzaldehyde [extracellular space]

16. Calcium efflux  via ABC system (CA2abc1), EC 3.6.3.8
   ATP [cytosol] + Calcium [cytosol] + H2O [cytosol] → ADP [cytosol] + Calcium [extracellular space] + H+ [cytosol] + Phosphate [cytosol]
   Genes: k141_110_13

17. Cadmium transport out via ABC system (CD2abc1), EC 3.6.3.3, 3.6.3.46
   ATP [cytosol] + Cadmium [cytosol] + H2O [cytosol] → ADP [cytosol] + Cadmium [extracellular space] + H+ [cytosol] + Phosphate [cytosol]
   Genes: k141_103_13 or k141_25_6

18. Cellobiose transport via ATP transporter (CELLBabc)
   ATP [cytosol] + Cellobiose [extracellular space] + H2O [cytosol] → ADP [cytosol] + Cellobiose [cytosol] + H+ [cytosol] + Phosphate [cytosol]
   Genes: k141_100_185 and k141_108_384

19. Choline transport via ABC system (CHLabc)
   ATP [cytosol] + Choline [extracellular space] + H2O [cytosol] → ADP [cytosol] + Choline [cytosol] + H+ [cytosol] + Phosphate [cytosol]
   Genes: k141_100_164 or k141_100_46 or k141_105_11

20. L-cysteine transport via ABC system (CYSabc), EC 3.6.3.21
   ATP [cytosol] + L-Cysteine [extracellular space] + H2O [cytosol] → ADP [cytosol] + L-Cysteine [cytosol] + H+ [cytosol] + Phosphate [cytosol]
   Genes: k141_108_124 or k141_108_228 or k141_108_229 or k141_108_445 or (k141_108_121 and k141_108_152 and k141_108_229)

21. Major Facilitator(MFS) TCDB:2.A.1.14.6 (Clt)
   Chloride [extracellular space] ⇌ Chloride [cytosol]

22. D-alanine transport via proton symport (DALAt2r)
   D-Alanine [extracellular space] + H+ [extracellular space] → D-Alanine [cytosol] + H+ [cytosol]
   Genes: k141_104_103 or k141_104_96

23. Dextrin transport in via proton symport (DEXTRINt2)
   Dextrin [extracellular space] + H+ [extracellular space] → Dextrin [cytosol] + H+ [cytosol]

24. Dipeptide transport via ABC system  ala asp (DIPEPabc1)
   Ala L asp L [extracellular space] + ATP [cytosol] + H2O [cytosol] → ADP [cytosol] + Ala L asp L [cytosol] + H+ [cytosol] + Phosphate [cytosol]
   Genes: k141_100_184 and k141_100_185 and k141_100_215

25. Dipeptide transport via ABC system  gly glu (DIPEPabc10)
   ATP [cytosol] + Gly glu L [extracellular space] + H2O [cytosol] → ADP [cytosol] + Gly glu L [cytosol] + H+ [cytosol] + Phosphate [cytosol]
   Genes: k141_100_184 and k141_100_185 and k141_100_215

26. Dipeptide transport via ABC system  met ala (DIPEPabc12)
   ATP [cytosol] + H2O [cytosol] + Met L ala L C8H16N2O3S [extracellular space] → ADP [cytosol] + H+ [cytosol] + Met L ala L C8H16N2O3S [cytosol] + Phosphate [cytosol]
   Genes: k141_100_184 and k141_100_185 and k141_100_215

27. Dipeptide transport via ABC system  gly asp (DIPEPabc13)
   ATP [cytosol] + Gly asp L [extracellular space] + H2O [cytosol] → ADP [cytosol] + Gly asp L [cytosol] + H+ [cytosol] + Phosphate [cytosol]
   Genes: k141_100_184 and k141_100_185 and k141_100_215

28. Dipeptide transport via ABC system  gly pro L (DIPEPabc14)
   ATP [cytosol] + Gly pro L C7H12N2O3 [extracellular space] + H2O [cytosol] → ADP [cytosol] + Gly pro L C7H12N2O3 [cytosol] + H+ [cytosol] + Phosphate [cytosol]
   Genes: k141_100_184 and k141_100_185 and k141_100_215

29. Dipeptide transport via ABC system  cgly (DIPEPabc15)
   ATP [cytosol] + Cys Gly [extracellular space] + H2O [cytosol] → ADP [cytosol] + Cys Gly [cytosol] + H+ [cytosol] + Phosphate [cytosol]
   Genes: k141_100_184 and k141_100_185 and k141_100_215

30. Dipeptide transport via ABC system  ala glu (DIPEPabc3)
   Ala L glu L [extracellular space] + ATP [cytosol] + H2O [cytosol] → ADP [cytosol] + Ala L glu L [cytosol] + H+ [cytosol] + Phosphate [cytosol]
   Genes: k141_100_184 and k141_100_185 and k141_100_215

31. Dipeptide transport via ABC system  gly asn (DIPEPabc8)
   ATP [cytosol] + Gly asn L [extracellular space] + H2O [cytosol] → ADP [cytosol] + Gly asn L [cytosol] + H+ [cytosol] + Phosphate [cytosol]
   Genes: k141_100_184 and k141_100_185 and k141_100_215

32. D-serine transport via proton symport (DSERt2)
   H+ [extracellular space] + D-Serine [extracellular space] → H+ [cytosol] + D-Serine [cytosol]
   Genes: k141_104_103 or k141_104_96

33. Iron (II) transport via ABC system (FE2abc)
   ATP [cytosol] + Fe2+ [extracellular space] + H2O [cytosol] → ADP [cytosol] + Fe2+ [cytosol] + H+ [cytosol] + Phosphate [cytosol]
   Genes: k141_100_164 or k141_104_231 or k141_108_273

34. Iron (III) transport via ABC system (FE3abc), EC 3.6.3.30
   ATP [cytosol] + Iron (Fe3+) [extracellular space] + H2O [cytosol] → ADP [cytosol] + Iron (Fe3+) [cytosol] + H+ [cytosol] + Phosphate [cytosol]
   Genes: k141_104_207 or k141_105_11 or k141_108_341 or k141_108_427

35. Ferric iron uptake, plasma membrane (FE3t)
   Iron (Fe3+) [extracellular space] ⇌ Iron (Fe3+) [cytosol]
   Genes: k141_104_113

36. Iron  III  dicitrate transport via ABC system (FEDCabc)
   ATP [cytosol] + 2 Citrate [extracellular space] + Iron (Fe3+) [extracellular space] + H2O [cytosol] → ADP [cytosol] + 2 Citrate [cytosol] + Iron (Fe3+) [cytosol] + H+ [cytosol] + Phosphate [cytosol]
   Genes: k141_108_341 or k141_108_427

37. D-fructose transport via PEP:Pyr PTS (FRUpts)
   D-Fructose [extracellular space] + Phosphoenolpyruvate [cytosol] → D-Fructose 1-phosphate [cytosol] + Pyruvate [cytosol]
   Genes: k141_104_183

38. D-fructose transport in via proton symport (periplasm) (FRUt3)
   D-Fructose [periplasm] + H+ [periplasm] → D-Fructose [cytosol] + H+ [cytosol]
   Genes: k141_107_16

39. Galactomannan transport via ABC system (GALMAN4abc)
   ATP [cytosol] + Galactomannan(n=4 repeat units mannose, alpha-1,4 man) [extracellular space] + H2O [cytosol] → ADP [cytosol] + Galactomannan(n=4 repeat units mannose, alpha-1,4 man) [cytosol] + H+ [cytosol] + Phosphate [cytosol]
   Genes: k141_100_182 and k141_100_183

40. Galactomannan transport via ABC system (GALMAN6abc)
   ATP [cytosol] + Galactomannan(n=6 repeat units mannose, alpha-1,4 man) [extracellular space] + H2O [cytosol] → ADP [cytosol] + Galactomannan(n=6 repeat units mannose, alpha-1,4 man) [cytosol] + H+ [cytosol] + Phosphate [cytosol]
   Genes: k141_100_182 and k141_100_183

41. D-galactose transport via ABC system (GALabc), EC 3.6.3.17
   ATP [cytosol] + D-Galactose [extracellular space] + H2O [cytosol] → ADP [cytosol] + D-Galactose [cytosol] + H+ [cytosol] + Phosphate [cytosol]
   Genes: k141_108_240 or (k141_107_42 and k141_107_43)

42. D galactose transport in via proton symport (GALt2)
   D-Galactose [extracellular space] + H+ [extracellular space] → D-Galactose [cytosol] + H+ [cytosol]
   Genes: k141_100_331 or k141_107_16

43. D-glucosamine transport via PEP:Pyr PTS (GAMpts)
   D-Glucosamine [extracellular space] + Phosphoenolpyruvate [cytosol] → D-Glucosamine 6-phosphate [cytosol] + Pyruvate [cytosol]
   Genes: k141_104_183 or k141_108_13

44. Glucomannan transport via ABC system (GLCMAN4abc)
   ATP [cytosol] + Glucomannan (n=4 repeat units, glc beta-1,4 man) [extracellular space] + H2O [cytosol] → ADP [cytosol] + Glucomannan (n=4 repeat units, glc beta-1,4 man) [cytosol] + H+ [cytosol] + Phosphate [cytosol]
   Genes: k141_100_182 and k141_100_183

45. Glucomannan transport via ABC system (GLCMAN6abc)
   ATP [cytosol] + Glucomannan (n=6 repeat units, glc beta-1,4 man) [extracellular space] + H2O [cytosol] → ADP [cytosol] + Glucomannan (n=6 repeat units, glc beta-1,4 man) [cytosol] + H+ [cytosol] + Phosphate [cytosol]
   Genes: k141_100_182 and k141_100_183

46. D gluconate transport via proton symport (GLCNt2ir)
   D Gluconate [extracellular space] + H+ [extracellular space] → D Gluconate [cytosol] + H+ [cytosol]
   Genes: k141_104_215

47. D-gluconate transport via proton symport, reversible (GLCNt2r)
   D-Gluconate [extracellular space] + H+ [extracellular space] → D-Gluconate [cytosol] + H+ [cytosol]
   Genes: k141_104_215

48. D-glucose transport via ABC system (GLCabc), EC 3.6.3.17
   ATP [cytosol] + D-Glucose [extracellular space] + H2O [cytosol] → ADP [cytosol] + D-Glucose [cytosol] + H+ [cytosol] + Phosphate [cytosol]
   Genes: k141_110_50 or (k141_107_42 and k141_107_43) or (k141_110_22 and k141_110_5) or (k141_104_170 and k141_104_171 and k141_110_22)

49. D-glucose transport via PEP:Pyr PTS (GLCpts)
   D-Glucose [extracellular space] + Phosphoenolpyruvate [cytosol] → D-Glucose 6-phosphate [cytosol] + Pyruvate [cytosol]
   Genes: k141_104_183 or k141_108_13 or (k141_104_183 and k141_108_13)

50. L-glutamine transport via ABC system (GLNabc), EC 3.6.3.21
   ATP [cytosol] + L-Glutamine [extracellular space] + H2O [cytosol] → ADP [cytosol] + L-Glutamine [cytosol] + H+ [cytosol] + Phosphate [cytosol]
   Genes: k141_108_124 or k141_108_160 or k141_108_228 or k141_108_229 or k141_108_445 or (k141_108_124 and k141_108_153) or (k141_108_155 and k141_108_160) or (k141_108_228 and k141_108_229) or (k141_108_152 and k141_108_153 and k141_108_155 and k141_108_229) or (k141_108_153 and k141_108_230 and k141_108_231 and k141_108_232)

51. Glucan transport via ATP transporter (GLUCAN2abc)
   ATP [cytosol] + Beta-1,3/1,4-glucan (Barley, n=6, Glc beta1->3,4 Glc) [extracellular space] + H2O [cytosol] → ADP [cytosol] + Beta-1,3/1,4-glucan (Barley, n=6, Glc beta1->3,4 Glc) [cytosol] + H+ [cytosol] + Phosphate [cytosol]

52. Glucan transport via ATP transporter (GLUCANabc)
   ATP [cytosol] + Beta-1,3/1,4-glucan (Barley, n=4, Glc beta1->3,4 Glc) [extracellular space] + H2O [cytosol] → ADP [cytosol] + Beta-1,3/1,4-glucan (Barley, n=4, Glc beta1->3,4 Glc) [cytosol] + H+ [cytosol] + Phosphate [cytosol]

53. L-glutamate transport via ABC system (GLUabc), EC 3.6.3.21
   ATP [cytosol] + L-Glutamate [extracellular space] + H2O [cytosol] → ADP [cytosol] + L-Glutamate [cytosol] + H+ [cytosol] + Phosphate [cytosol]
   Genes: k141_108_124 or k141_108_228 or k141_108_229 or k141_108_230 or k141_108_445 or (k141_108_228 and k141_108_229)

54. Glycine betaine transport via ABC system (GLYBabc)
   ATP [cytosol] + Glycine betaine [extracellular space] + H2O [cytosol] → ADP [cytosol] + Glycine betaine [cytosol] + H+ [cytosol] + Phosphate [cytosol]
   Genes: k141_100_118 or k141_100_164 or k141_100_46 or k141_105_11 or (k141_100_117 and k141_100_118)

55. Sn-Glycerol 3-phosphate transport via ABC system (GLYC3Pabc), EC 3.6.3.20
   ATP [cytosol] + Glycerol 3-phosphate [extracellular space] + H2O [cytosol] → ADP [cytosol] + Glycerol 3-phosphate [cytosol] + H+ [cytosol] + Phosphate [cytosol]
   Genes: (k141_104_171 and k141_107_50) or (k141_104_171 and k141_108_72 and k141_110_22)

56. Glycine transport via ABC system (GLYabcpp)
   ATP [cytosol] + Glycine [periplasm] + H2O [cytosol] → ADP [cytosol] + Glycine [cytosol] + H+ [cytosol] + Phosphate [cytosol]
   Genes: (k141_108_153 and k141_108_230 and k141_108_232) or (k141_108_93 and k141_108_94 and k141_108_95 and k141_108_96 and k141_108_97)

57. Glutathione transport (GTHRDt2_1)
   ATP [cytosol] + Reduced glutathione [extracellular space] + H2O [cytosol] → ADP [cytosol] + Reduced glutathione [cytosol] + H+ [cytosol] + Phosphate [cytosol]
   Genes: k141_100_215 or (k141_100_183 and k141_100_215) or (k141_100_184 and k141_100_215) or (k141_108_152 and k141_108_229) or (k141_100_183 and k141_100_184 and k141_100_215)

58. H2s transport (diffusion) (H2St1)
   Hydrogen sulfide [cytosol] ⇌ Hydrogen sulfide [extracellular space]
   Genes: none (spontaneous)

59. L-histidine transport via ABC system (HISabc), EC 3.6.3.21
   ATP [cytosol] + H2O [cytosol] + L-Histidine [extracellular space] → ADP [cytosol] + H+ [cytosol] + L-Histidine [cytosol] + Phosphate [cytosol]
   Genes: k141_108_124 or k141_108_228 or k141_108_229 or k141_108_233 or k141_108_445

60. L histidine reversible transport via proton symport (HISt2r)
   H+ [extracellular space] + L-Histidine [extracellular space] → H+ [cytosol] + L-Histidine [cytosol]
   Genes: k141_105_79

61. Hydroxymethl pyrimidine phosphate ABC transport (HMPPtr)
   4-Amino-5-hydroxymethyl-2-methylpyrimidine [extracellular space] + ATP [cytosol] + H2O [cytosol] → 4-Amino-5-hydroxymethyl-2-methylpyrimidine [cytosol] + ADP [cytosol] + H+ [cytosol] + Phosphate [cytosol]
   Genes: k141_100_104 and k141_100_61

62. Hydroquinone transport inout via proton symport (HQNt6)
   H+ [extracellular space] + Hydroquinone [extracellular space] ⇌ H+ [cytosol] + Hydroquinone [cytosol]

63. L-isoleucine transport via ABC system (ILEabc)
   ATP [cytosol] + H2O [cytosol] + L-Isoleucine [extracellular space] → ADP [cytosol] + H+ [cytosol] + L-Isoleucine [cytosol] + Phosphate [cytosol]
   Genes: k141_108_124 or k141_108_228 or k141_108_229 or k141_108_445 or (k141_108_93 and k141_108_94 and k141_108_95 and k141_108_96 and k141_108_97)

64. L isoleucine reversible transport via proton symport (ILEt2r)
   H+ [extracellular space] + L-Isoleucine [extracellular space] → H+ [cytosol] + L-Isoleucine [cytosol]
   Genes: k141_108_308 and k141_108_309

65. Myo-Inositol transport (transport mechanism unknown - evidence from biolog data) (INOST_Et)
   Myo-Inositol [extracellular space] ⇌ Myo-Inositol [cytosol]

66. Inositol transport in via ABC transport (INSTabc)
   ATP [cytosol] + H2O [cytosol] + Myo-Inositol [extracellular space] → ADP [cytosol] + H+ [cytosol] + Myo-Inositol [cytosol] + Phosphate [cytosol]
   Genes: k141_107_43 and k141_110_22

67. Inositol transport in via proton symport (INSTt2)
   H+ [extracellular space] + Myo-Inositol [extracellular space] → H+ [cytosol] + Myo-Inositol [cytosol]
   Genes: k141_100_194 or k141_107_16

68. Lactose transport via ABC system (import) (LCTSabc)
   ATP [cytosol] + H2O [cytosol] + Lactose [extracellular space] → ADP [cytosol] + H+ [cytosol] + Lactose [cytosol] + Phosphate [cytosol]
   Genes: k141_110_50 or (k141_104_171 and k141_107_50)

69. L-leucine transport via ABC system (LEUabc)
   ATP [cytosol] + H2O [cytosol] + L-Leucine [extracellular space] → ADP [cytosol] + H+ [cytosol] + L-Leucine [cytosol] + Phosphate [cytosol]
   Genes: k141_108_124 or k141_108_228 or k141_108_229 or k141_108_445 or (k141_108_93 and k141_108_94 and k141_108_95 and k141_108_96 and k141_108_97)

70. L leucine reversible transport via proton symport (LEUt2r)
   H+ [extracellular space] + L-Leucine [extracellular space] → H+ [cytosol] + L-Leucine [cytosol]
   Genes: k141_108_142 or (k141_108_308 and k141_108_309)

71. Lipoate transport via proton symport (LIPOPBt)
   H+ [extracellular space] + Lipoate [extracellular space] → H+ [cytosol] + Lipoate [cytosol]
   Genes: k141_103_43

72. Laminoribiose transport via ABC-transporter (LMN2abc)
   ATP [cytosol] + H2O [cytosol] + Laminaribiose [extracellular space] → ADP [cytosol] + H+ [cytosol] + Laminaribiose [cytosol] + Phosphate [cytosol]
   Genes: k141_107_42 and k141_107_43

73. MALTHPabc
   ATP [cytosol] + H2O [cytosol] + Maltoheptaose [extracellular space] → ADP [cytosol] + H+ [cytosol] + Maltoheptaose [cytosol] + Phosphate [cytosol]
   Genes: k141_110_22 and k141_110_5

74. Maltohexaose transport via ABC system (MALTHXabc)
   ATP [cytosol] + H2O [cytosol] + Maltohexaose [extracellular space] → ADP [cytosol] + H+ [cytosol] + Maltohexaose [cytosol] + Phosphate [cytosol]
   Genes: k141_107_42 and k141_107_43 and k141_110_22

75. Maltotriose transport via ABC system (MALTTRabc), EC 3.6.3
   ATP [cytosol] + H2O [cytosol] + Maltotriose [extracellular space] → ADP [cytosol] + H+ [cytosol] + Maltotriose [cytosol] + Phosphate [cytosol]
   Genes: k141_107_42 or (k141_107_42 and k141_107_43) or (k141_107_42 and k141_107_43 and k141_110_22)

76. Maltose transport via ABC system (MALTabc), EC 3.6.3.19
   ATP [cytosol] + H2O [cytosol] + Maltose [extracellular space] → ADP [cytosol] + H+ [cytosol] + Maltose [cytosol] + Phosphate [cytosol]
   Genes: k141_107_42 or k141_110_22 or k141_110_50 or (k141_107_42 and k141_107_43) or (k141_110_22 and k141_110_5) or (k141_110_4 and k141_110_5) or (k141_104_170 and k141_104_171 and k141_110_22) or (k141_107_42 and k141_107_43 and k141_107_44)

77. Maltose transport via PEP:Pyr PTS (MALTpts)
   Maltose [extracellular space] + Phosphoenolpyruvate [cytosol] → Maltose 6'-phosphate [cytosol] + Pyruvate [cytosol]
   Genes: k141_104_183 or k141_108_13 or (k141_104_183 and k141_108_13)

78. D-Malate transport (transport mechanism unknown - evidence from biolog data) (MAL_D_Et)
   D-Malate [extracellular space] ⇌ D-Malate [cytosol]

79. Mannobiose transport via ABC transporter (MANBabc)
   ATP [cytosol] + H2O [cytosol] + Mannobiose (beta-1,4) [extracellular space] → ADP [cytosol] + H+ [cytosol] + Mannobiose (beta-1,4) [cytosol] + Phosphate [cytosol]
   Genes: k141_100_185 and k141_108_384

80. Mannotriose transport via ABC transporter (MANTRabc)
   ATP [cytosol] + H2O [cytosol] + Mannotriose (beta-1,4) [extracellular space] → ADP [cytosol] + H+ [cytosol] + Mannotriose (beta-1,4) [cytosol] + Phosphate [cytosol]
   Genes: k141_100_185 and k141_108_384

81. Mannotetraose transport via ABC transporter (MANTTRabc)
   ATP [cytosol] + H2O [cytosol] + Mannotetraose [extracellular space] → ADP [cytosol] + H+ [cytosol] + Mannotetraose [cytosol] + Phosphate [cytosol]
   Genes: k141_100_185 and k141_108_384

82. D-mannose transport via PEP:Pyr PTS (MANpts)
   D-Mannose [extracellular space] + Phosphoenolpyruvate [cytosol] → D-Mannose 6-phosphate [cytosol] + Pyruvate [cytosol]
   Genes: k141_104_183 or (k141_104_183 and k141_108_13)

83. Melibiose transport via ABC system (import) (MELIBabc)
   ATP [cytosol] + H2O [cytosol] + Melibiose [extracellular space] → ADP [cytosol] + H+ [cytosol] + Melibiose [cytosol] + Phosphate [cytosol]
   Genes: k141_107_42 and k141_107_43

84. D-methionine transport via ABC system (METDabc)
   ATP [cytosol] + H2O [cytosol] + D-Methionine [extracellular space] → ADP [cytosol] + H+ [cytosol] + D-Methionine [cytosol] + Phosphate [cytosol]
   Genes: (k141_100_116 and k141_100_117 and k141_100_118) or (k141_108_123 and k141_108_124 and k141_108_152)

85. L methionine R oxide transport via ABC system (METSRabc)
   ATP [cytosol] + H2O [cytosol] + L methionine R oxide [extracellular space] → ADP [cytosol] + H+ [cytosol] + L methionine R oxide [cytosol] + Phosphate [cytosol]
   Genes: (k141_100_116 and k141_100_117 and k141_100_118) or (k141_108_123 and k141_108_124 and k141_108_152)

86. L methionine S oxide transport via ABC system (METSabc)
   ATP [cytosol] + H2O [cytosol] + L Methionine S oxide [extracellular space] → ADP [cytosol] + H+ [cytosol] + L Methionine S oxide [cytosol] + Phosphate [cytosol]
   Genes: (k141_100_116 and k141_100_117 and k141_100_118) or (k141_108_123 and k141_108_124 and k141_108_152)

87. L-methionine transport via ABC system (METabc)
   ATP [cytosol] + H2O [cytosol] + L-Methionine [extracellular space] → ADP [cytosol] + H+ [cytosol] + L-Methionine [cytosol] + Phosphate [cytosol]
   Genes: k141_100_118 or k141_108_124 or k141_108_228 or k141_108_229 or k141_108_445 or (k141_100_116 and k141_100_118) or (k141_100_116 and k141_100_117 and k141_100_118) or (k141_108_123 and k141_108_124 and k141_108_152)

88. Mannitol transport via PEP:Pyr PTS (MNLpts)
   D-Mannitol [extracellular space] + Phosphoenolpyruvate [cytosol] → D-Mannitol 1-phosphate [cytosol] + Pyruvate [cytosol]
   Genes: k141_104_183

89. Methanesulfonate transport via ABC system (MSO3abc)
   ATP [cytosol] + H2O [cytosol] + Methanesulfonate [extracellular space] → ADP [cytosol] + H+ [cytosol] + Methanesulfonate [cytosol] + Phosphate [cytosol]
   Genes: k141_108_61

90. Sodium proton antiporter (H:NA is 2) (NAt3_2)
   2 H+ [extracellular space] + Sodium [cytosol] → 2 H+ [cytosol] + Sodium [extracellular space]
   Genes: k141_104_131

91. Nickel transport via ABC system (NIabc), EC 3.6.3.24
   ATP [cytosol] + H2O [cytosol] + Nickel [extracellular space] → ADP [cytosol] + H+ [cytosol] + Nickel [cytosol] + Phosphate [cytosol]
   Genes: k141_100_117 or k141_100_217 or (k141_100_183 and k141_100_217 and k141_108_135) or (k141_108_131 and k141_108_132 and k141_108_134)

92. OXAt_1
   Oxalate [extracellular space] ⇌ Oxalate [cytosol]

93. L phenylalanine reversible transport via proton symport (PHEt2r)
   H+ [extracellular space] + L-Phenylalanine [extracellular space] → H+ [cytosol] + L-Phenylalanine [cytosol]
   Genes: k141_104_103 or (k141_104_96 and k141_115_42)

94. Phosphate transport via ABC system (PIabc), EC 3.6.3.27
   ATP [cytosol] + H2O [cytosol] + Phosphate [extracellular space] → ADP [cytosol] + H+ [cytosol] + 2 Phosphate [cytosol]
   Genes: k141_115_24 or k141_115_25 or k141_115_26 or (k141_115_24 and k141_115_26) or (k141_115_25 and k141_115_26) or (k141_115_23 and k141_115_25 and k141_115_26) or (k141_115_24 and k141_115_25 and k141_115_26) or (k141_115_23 and k141_115_24 and k141_115_25 and k141_115_26)

95. Propanoyl phosphate transport (transport mechanism unknown - evidence from biolog data) (PPAP_Et)
   Propanoyl phosphate [extracellular space] ⇌ Propanoyl phosphate [cytosol]

96. Diphosphate transport in via ABC system (PPIabc)
   ATP [cytosol] + H2O [cytosol] + Diphosphate [extracellular space] → ADP [cytosol] + H+ [cytosol] + Phosphate [cytosol] + Diphosphate [cytosol]
   Genes: k141_115_26

97. Tripeptide Opp3 transport (PROHISGLUtr)
   ATP [cytosol] + H2O [cytosol] + Proline-histidine-glutamine tripeptide [extracellular space] → ADP [cytosol] + H+ [cytosol] + Phosphate [cytosol] + Proline-histidine-glutamine tripeptide [cytosol]
   Genes: k141_100_182 and k141_100_184 and k141_108_135

98. L-proline transport via ABC system (PROabc)
   ATP [cytosol] + H2O [cytosol] + L-Proline [extracellular space] → ADP [cytosol] + H+ [cytosol] + Phosphate [cytosol] + L-Proline [cytosol]
   Genes: k141_100_118 or k141_108_124 or k141_108_228 or k141_108_229 or k141_108_445 or (k141_100_117 and k141_100_118)

99. Putrescine transport via ABC system (PTRCabc), EC 3.6.3.31
   ATP [cytosol] + H2O [cytosol] + Putrescine [extracellular space] → ADP [cytosol] + H+ [cytosol] + Phosphate [cytosol] + Putrescine [cytosol]
   Genes: k141_100_246 or k141_104_207 or k141_108_116 or k141_108_586 or k141_110_22 or k141_110_51

100. Agmatine/putrescine antiporter (periplasm) (AGMPTRCtpp)
   Agmatine [periplasm] + Putrescine [cytosol] ⇌ Agmatine [cytosol] + Putrescine [periplasm]
   Genes: k141_104_96

101. Riboflavin transport in via proton symport (RIBFLVt2)
   H+ [extracellular space] + Riboflavin C17H20N4O6 [extracellular space] → H+ [cytosol] + Riboflavin C17H20N4O6 [cytosol]
   Genes: k141_100_74 and k141_108_258

102. L-Rhamnose transport (transport mechanism unknown - evidence from biolog data) (RMN_Et)
   L-Rhamnose [extracellular space] ⇌ L-Rhamnose [cytosol]

103. L-rhamnose transport (ATP-dependent) (RMNabc)
   ATP [cytosol] + H2O [cytosol] + L-Rhamnose [extracellular space] → ADP [cytosol] + H+ [cytosol] + Phosphate [cytosol] + L-Rhamnose [cytosol]
   Genes: k141_100_182 and k141_100_183 and k141_100_215 and k141_100_218

104. Salicin transport via PEP:Pyr PTS (SALCpts)
   Phosphoenolpyruvate [cytosol] + Salicin [extracellular space] → Pyruvate [cytosol] + Salicin 6-phosphate [cytosol]
   Genes: k141_104_183 or (k141_104_183 and k141_108_13)

105. Tripeptide transport (SERGLUGLNtr)
   ATP [cytosol] + H2O [cytosol] + Serine-glutamine-glycine tripeptide [extracellular space] → ADP [cytosol] + H+ [cytosol] + Phosphate [cytosol] + Serine-glutamine-glycine tripeptide [cytosol]
   Genes: k141_100_182 and k141_100_184 and k141_108_135

106. L-serine transport via ABC system (periplasm) (SERabcpp)
   ATP [cytosol] + H2O [cytosol] + L-Serine [periplasm] → ADP [cytosol] + H+ [cytosol] + Phosphate [cytosol] + L-Serine [cytosol]
   Genes: k141_108_93 and k141_108_94 and k141_108_95 and k141_108_96 and k141_108_97

107. L serine reversible transport via proton symport (SERt2r)
   H+ [extracellular space] + L-Serine [extracellular space] → H+ [cytosol] + L-Serine [cytosol]
   Genes: k141_104_103 or k141_104_96

108. SKMt2
   H+ [extracellular space] + Shikimate [extracellular space] → H+ [cytosol] + Shikimate [cytosol]
   Genes: k141_104_80

109. Siderophore Mediated Iron Acquisition: Staphyloferrin B transport via ABC (SMIA2abc)
   ATP [cytosol] + H2O [cytosol] + Iron bound extracellular staphyloferrin A [extracellular space] → ADP [cytosol] + Fe2+ [cytosol] + H+ [cytosol] + Phosphate [cytosol] + Staphyloferrin A [cytosol]
   Genes: k141_100_164

110. Siderophore Mediated Iron Acquisition: Staphyloferrin A export (SMIA1Eabc)
   ATP [cytosol] + H2O [cytosol] + Staphyloferrin A [cytosol] → ADP [cytosol] + H+ [cytosol] + Phosphate [cytosol] + Staphyloferrin A [extracellular space]
   Genes: k141_100_164

111. Spermidine transport via ABC system (SPMDabc), EC 3.6.3.31
   ATP [cytosol] + H2O [cytosol] + Spermidine [extracellular space] → ADP [cytosol] + H+ [cytosol] + Phosphate [cytosol] + Spermidine [cytosol]
   Genes: k141_100_246 or k141_108_116 or k141_108_586 or k141_110_51

112. Sucrose ABC transporter (periplasm) (SUCRabcpp_syn)
   ATP [cytosol] + H2O [cytosol] + Sucrose [periplasm] → ADP [cytosol] + H+ [cytosol] + Phosphate [cytosol] + Sucrose [cytosol]
   Genes: k141_104_171 and k141_107_43 and k141_110_22

113. Sucrose transport via PEP:Pyr PTS (SUCpts)
   Phosphoenolpyruvate [cytosol] + Sucrose [extracellular space] → Pyruvate [cytosol] + Sucrose 6-phosphate [cytosol]
   Genes: k141_104_183 or k141_108_13 or (k141_104_183 and k141_108_13)

114. Sulfate transport via ABC system (SULabc), EC 3.6.3.25
   ATP [cytosol] + H2O [cytosol] + Sulfate [extracellular space] → ADP [cytosol] + H+ [cytosol] + Phosphate [cytosol] + Sulfate [cytosol]
   Genes: k141_100_187 or k141_100_246 or k141_104_207

115. Sulfur diffusion (St)
   Sulfur [extracellular space] ⇌ Sulfur [cytosol]
   Genes: none (spontaneous)

116. Tartrate/succinate antiporter (TARTRt7)
   Succinate [cytosol] + L-tartrate [extracellular space] ⇌ Succinate [extracellular space] + L-tartrate [cytosol]

117. Thiamine transport via ABC system (THMabc)
   ATP [cytosol] + H2O [cytosol] + Thiamin [extracellular space] → ADP [cytosol] + H+ [cytosol] + Phosphate [cytosol] + Thiamin [cytosol]
   Genes: k141_100_104 and k141_100_61

118. L threonine reversible transport via proton symport (THRt2r)
   H+ [extracellular space] + L-Threonine [extracellular space] → H+ [cytosol] + L-Threonine [cytosol]
   Genes: k141_104_103

119. Trehalose  transport via ABC system (TREabc)
   ATP [cytosol] + H2O [cytosol] + Trehalose [extracellular space] → ADP [cytosol] + H+ [cytosol] + Phosphate [cytosol] + Trehalose [cytosol]
   Genes: k141_107_42 or (k141_110_22 and k141_110_5)

120. Trehalose transport via PEP:Pyr PTS (TREpts), EC 2.7.1.69
   Phosphoenolpyruvate [cytosol] + Trehalose [extracellular space] → Pyruvate [cytosol] + Alpha,alpha'-Trehalose 6-phosphate [cytosol]
   Genes: k141_104_183

121. L tryptophan reversible transport via proton symport (TRPt2r)
   H+ [extracellular space] + L-Tryptophan [extracellular space] → H+ [cytosol] + L-Tryptophan [cytosol]
   Genes: k141_104_103 or k141_104_96

122. Thiosulfate transport via ABC system (TSULabc), EC 3.6.3.25
   ATP [cytosol] + H2O [cytosol] + Thiosulfate [extracellular space] → ADP [cytosol] + H+ [cytosol] + Phosphate [cytosol] + Thiosulfate [cytosol]
   Genes: k141_100_187

123. L tyrosine reversible transport via proton symport (TYRt2r)
   H+ [extracellular space] + L-Tyrosine [extracellular space] → H+ [cytosol] + L-Tyrosine [cytosol]
   Genes: k141_104_103 or k141_104_96

124. Urate permease (URATEt_1)
   H+ [extracellular space] + Urate [extracellular space] → H+ [cytosol] + Urate [cytosol]
   Genes: k141_108_362

125. Uracil transport in via proton symport (URAt2)
   H+ [extracellular space] + Uracil [extracellular space] → H+ [cytosol] + Uracil [cytosol]
   Genes: k141_100_47 or k141_108_290

126. L-valine transport via ABC system (VALabc)
   ATP [cytosol] + H2O [cytosol] + L-Valine [extracellular space] → ADP [cytosol] + H+ [cytosol] + Phosphate [cytosol] + L-Valine [cytosol]
   Genes: k141_108_124 or k141_108_228 or k141_108_229 or k141_108_445 or (k141_108_93 and k141_108_94 and k141_108_95 and k141_108_96 and k141_108_97)

127. L valine reversible transport via proton symport (VALt2r)
   H+ [extracellular space] + L-Valine [extracellular space] → H+ [cytosol] + L-Valine [cytosol]
   Genes: k141_108_142 or (k141_108_308 and k141_108_309)

128. Xanthine transport in via proton symport (XANt2)
   H+ [extracellular space] + Xanthine [extracellular space] → H+ [cytosol] + Xanthine [cytosol]
   Genes: k141_108_362

129. Xylotriose ABC transport (XYL3abc)
   ATP [cytosol] + H2O [cytosol] + Xylotriose [extracellular space] → ADP [cytosol] + H+ [cytosol] + Phosphate [cytosol] + Xylotriose [cytosol]
   Genes: k141_108_367

130. Oligo-xylan ABC transport (XYLANabc)
   ATP [cytosol] + H2O [cytosol] + Xylan (4 backbone units, 1 glcur side chain) [extracellular space] → ADP [cytosol] + H+ [cytosol] + Phosphate [cytosol] + Xylan (4 backbone units, 1 glcur side chain) [cytosol]
   Genes: k141_108_367 or (k141_100_182 and k141_100_183 and k141_100_215)

131. Xylobiose ABC transport (XYLBabc)
   ATP [cytosol] + H2O [cytosol] + Xylobiose [extracellular space] → ADP [cytosol] + H+ [cytosol] + Phosphate [cytosol] + Xylobiose [cytosol]
   Genes: k141_108_367

132. D-xylose transport via ABC system (XYLabc)
   ATP [cytosol] + H2O [cytosol] + D-Xylose [extracellular space] → ADP [cytosol] + H+ [cytosol] + Phosphate [cytosol] + D-Xylose [cytosol]
   Genes: k141_108_241 or k141_108_367 or (k141_100_182 and k141_100_183 and k141_100_215)

133. D-xylose transport in via proton symport (XYLt2)
   H+ [extracellular space] + D-Xylose [extracellular space] → H+ [cytosol] + D-Xylose [cytosol]
   Genes: k141_107_16 or k141_110_51

134. Facilitated diffusion (r0963)
   Folate [extracellular space] → Folate [cytosol]
   Genes: k141_100_74 and k141_108_258

135. Acetoin transport via ABC system (ACTNabc)
   R Acetoin [extracellular space] + ATP [cytosol] + H2O [cytosol] → R Acetoin [cytosol] + ADP [cytosol] + H+ [cytosol] + Phosphate [cytosol]
   Genes: k141_108_261 or (k141_105_11 and k141_108_160 and k141_108_162)

136. Acetoin efflux  via ABC system (ACTNabc1)
   R Acetoin [cytosol] + ATP [cytosol] + H2O [cytosol] → R Acetoin [extracellular space] + ADP [cytosol] + H+ [cytosol] + Phosphate [cytosol]
   Genes: k141_105_11 and k141_108_160 and k141_108_162

137. Cadminum transport out via antiport (CD2t4)
   Cadmium [cytosol] + H+ [extracellular space] + Potassium [extracellular space] → Cadmium [extracellular space] + H+ [cytosol] + Potassium [cytosol]
   Genes: k141_100_239

138. Potassium transport via uniport (facilitated diffusion) (Kt1)
   Potassium [extracellular space] ⇌ Potassium [cytosol]
   Genes: k141_100_25

139. Ammonium transport out via K+ antiport (NH4t4)
   Potassium [cytosol] + Ammonium [extracellular space] → Potassium [extracellular space] + Ammonium [cytosol]
   Genes: k141_104_132

140. Potassium ABC transporter (Kabc), EC 3.6.3.10, 3.6.3.12
   ATP [cytosol] + H2O [cytosol] + Potassium [extracellular space] → ADP [cytosol] + H+ [cytosol] + Potassium [cytosol] + Phosphate [cytosol]
   Genes: k141_104_62

141. Zinc transport out via antiport (ZN2t4)
   H+ [extracellular space] + Potassium [extracellular space] + Zinc [cytosol] → H+ [cytosol] + Potassium [cytosol] + Zinc [extracellular space]
   Genes: k141_100_239

142. Zinc transport via ABC system (ZNabc), EC 3.6.3.5
   ATP [cytosol] + H2O [cytosol] + Zinc [extracellular space] → ADP [cytosol] + H+ [cytosol] + Phosphate [cytosol] + Zinc [cytosol]
   Genes: k141_100_246 or k141_108_340 or k141_108_341 or k141_108_427 or k141_25_6 or (k141_108_341 and k141_108_342) or (k141_108_131 and k141_108_132 and k141_108_134)

143. Cobalt (Co+2) transport via diffusion (extracellular to cytoplasm) (COBALTt5)
   Co2+ [cytosol] ⇌ Co2+ [extracellular space]
   Genes: k141_108_565

144. Cobalt transport via ABC system (COabc)
   ATP [cytosol] + Co2+ [extracellular space] + H2O [cytosol] → ADP [cytosol] + Co2+ [cytosol] + H+ [cytosol] + Phosphate [cytosol]
   Genes: k141_100_74 or k141_108_258 or k141_108_412 or (k141_108_131 and k141_108_132 and k141_108_134)

145. Copper transport via ABC system (Cuabc), EC 3.6.3.4
   ATP [cytosol] + Copper [extracellular space] + H2O [cytosol] → ADP [cytosol] + Copper [cytosol] + H+ [cytosol] + Phosphate [cytosol]
   Genes: k141_103_13

146. Copper export via ATPase (Cut1), EC 3.6.3.4
   ATP [cytosol] + Copper [cytosol] + H2O [cytosol] → ADP [cytosol] + Copper [extracellular space] + H+ [cytosol] + Phosphate [cytosol]
   Genes: k141_103_13

147. Magnesium transport via ABC system (MG2abc), EC 3.6.3.2
   ATP [cytosol] + H2O [cytosol] + Magnesium [extracellular space] → ADP [cytosol] + H+ [cytosol] + Magnesium [cytosol] + Phosphate [cytosol]
   Genes: k141_108_565

148. Magnesium transport in/out via permease (no H+) (MGt5)
   Magnesium [cytosol] ⇌ Magnesium [extracellular space]
   Genes: k141_108_565

149. Manganese transport via ABC system (MNabc), EC 3.6.3.35
   ATP [cytosol] + H2O [cytosol] + Manganese [extracellular space] → ADP [cytosol] + H+ [cytosol] + Manganese [cytosol] + Phosphate [cytosol]
   Genes: k141_100_246 or k141_108_518 or (k141_108_340 and k141_108_341) or (k141_108_341 and k141_108_342)

150. T0034b (MNabc_rev), EC 3.6.3.35
   ATP [cytosol] + H2O [cytosol] + Manganese [cytosol] → ADP [cytosol] + H+ [cytosol] + Manganese [extracellular space] + Phosphate [cytosol]
   Genes: k141_108_340

151. Manganese transport in via proton symport (MNt2)
   H+ [extracellular space] + Manganese [extracellular space] → H+ [cytosol] + Manganese [cytosol]
   Genes: k141_105_98

152. Mn2t
   2 H+ [extracellular space] + Manganese [cytosol] → 2 H+ [cytosol] + Manganese [extracellular space]
   Genes: k141_105_98

153. Molybdate transport via ABC system (MOBDabc), EC 3.6.3.29
   ATP [cytosol] + H2O [cytosol] + Molybdate [extracellular space] → ADP [cytosol] + H+ [cytosol] + Molybdate [cytosol] + Phosphate [cytosol]
   Genes: k141_100_46 or (k141_104_253 and k141_108_73)

154. T06232b (MOBDabc_rev), EC 3.6.3.29
   ATP [cytosol] + H2O [cytosol] + Molybdate [cytosol] → ADP [cytosol] + H+ [cytosol] + Molybdate [extracellular space] + Phosphate [cytosol]
   Genes: k141_104_253 and k141_108_73

155. D-ribose transport via ABC system (RIBabc), EC 3.6.3.17
   ATP [cytosol] + H2O [cytosol] + D-Ribose [extracellular space] → ADP [cytosol] + H+ [cytosol] + Phosphate [cytosol] + D-Ribose [cytosol]
   Genes: k141_110_50 or (k141_108_241 and k141_108_242) or (k141_108_241 and k141_108_243) or (k141_110_22 and k141_110_5) or (k141_104_170 and k141_104_171 and k141_110_22) or (k141_108_240 and k141_108_241 and k141_108_242) or (k141_108_240 and k141_108_241 and k141_108_243)

156. D ribose transport out via ABC system (RIBabc1)
   ATP [cytosol] + H2O [cytosol] + D-Ribose [cytosol] → ADP [cytosol] + H+ [cytosol] + Phosphate [cytosol] + D-Ribose [extracellular space]
   Genes: k141_108_240 and k141_108_241 and k141_108_243

Genes: k141_104_183, k141_108_13, k141_108_261, k141_105_11, k141_108_160, k141_108_162, k141_104_96, k141_108_124, k141_108_228, k141_108_229, k141_108_445, k141_108_93, k141_108_94, k141_108_95, k141_108_96, k141_108_97, k141_110_5, k141_110_50, k141_107_16, k141_110_41, k141_110_51, k141_108_230, k141_105_79, k141_100_74, k141_108_258, k141_110_13, k141_103_13, k141_25_6, k141_100_239, k141_100_185, k141_108_384, k141_100_164, k141_100_46, k141_108_565, k141_108_412, k141_108_131, k141_108_132, k141_108_134, k141_108_121, k141_108_152, k141_104_103, k141_100_184, k141_100_215, k141_104_231, k141_108_273, k141_104_207, k141_108_341, k141_108_427, k141_104_113, k141_100_182, k141_100_183, k141_108_240, k141_107_42, k141_107_43, k141_100_331, k141_104_215, k141_110_22, k141_104_170, k141_104_171, k141_108_153, k141_108_155, k141_108_231, k141_108_232, k141_100_118, k141_100_117, k141_107_50, k141_108_72, k141_108_233, k141_100_104, k141_100_61, k141_108_308, k141_108_309, k141_100_194, k141_104_62, k141_100_25, k141_108_142, k141_103_43, k141_110_4, k141_107_44, k141_100_116, k141_108_123, k141_100_246, k141_108_518, k141_108_340, k141_108_342, k141_105_98, k141_104_253, k141_108_73, k141_108_61, k141_104_131, k141_104_132, k141_100_217, k141_108_135, k141_115_42, k141_115_24, k141_115_25, k141_115_26, k141_115_23, k141_108_116, k141_108_586, k141_108_241, k141_108_242, k141_108_243, k141_100_218, k141_104_80, k141_100_187, k141_108_362, k141_100_47, k141_108_290, k141_108_367